kojibiose degradation in an organism or community that the file does not name
Subsystem of L_lactis_NZ9000 (DriesClose/Validation-PaRMMoSaHN), a genome-scale metabolic model of an organism or community that the file does not name. It holds 4 reactions and 4 genes.

1. 2-alpha-D-glucosyl-D-glucose:phosphate beta-D-glucosyltransferase, EC 2.4.1.230
   Phosphate + 2-alpha-D-Glucosyl-D-glucose => D-Glucose + beta-D-Glucose 1-phosphate  (cytosol)
   Genes: KDHFCO_02365 or KDHFCO_02535 or KDHFCO_03935

2. beta-D-Glucose 1-phosphate 1,6-phosphomutase, EC 5.4.2.6
   beta-D-Glucose 1-phosphate <=> beta-D-Glucose 6-phosphate  (cytosol)
   Genes: KDHFCO_02370

3. 2-alpha-D-glucosyl-D-glucose:phosphate beta-D-glucosyltransferase, EC 2.4.1.230
   Phosphate + 2-alpha-D-Glucosyl-D-glucose => beta-D-Glucose + beta-D-Glucose 1-phosphate  (cytosol)
   Genes: KDHFCO_02365 or KDHFCO_02535 or KDHFCO_03935

4. 2-alpha-D-glucosyl-D-glucose:phosphate beta-D-glucosyltransferase, EC 2.4.1.230
   Phosphate + 2-alpha-D-Glucosyl-D-glucose => beta-D-Glucose 1-phosphate + ALPHA-D-GLUCOSE  (cytosol)
   Genes: KDHFCO_02365 or KDHFCO_02535 or KDHFCO_03935